One subsystem of Path2Models BMID000000142466, a genome-scale metabolic model of Staphylococcus aureus (strain 04-02981): 5 reactions and 4 genes.
The model assigns no subsystems; reactions are grouped by the KEGG pathway of their KEGG reaction, so a group may be only a fragment of its pathway. Arrows are two-way because the pipeline did not curate directions.

- (6R)-5,10-methylenetetrahydrofolate + H2O + glycine <-> L-serine + (6S)-5,6,7,8-tetrahydrofolate in the intracellular. 5,10-Methylenetetrahydrofolate:glycine hydroxymethyltransferase (EC 2.1.2.1), encoded by SA2981_2053 or SA2981_1495.
- H2O + gamma-Glutamyl-beta-cyanoalanine <-> H(+) + 3-cyano-L-alaninate + L-glutamate in the intracellular. (5-Glutamyl)-peptide:amino-acid 5-glutamyltransferase (EC 2.3.2.2), encoded by SA2981_0210.
- H2O + gamma-glutamyl-beta-aminopropiononitrile <-> β-aminopropionitrile + L-glutamate in the intracellular. gamma-Glutamyl-beta-aminopropiononitrile amidohydrolase (EC 2.3.2.2), encoded by SA2981_0210.
- NH4(+) + L-aspartate(1-) <-> L-asparagine zwitterion + H2O in the intracellular. L-Asparagine amidohydrolase (EC 3.5.1.1, 3.5.1.38, 3.5.5.4), encoded by SA2981_1435.
- H(+) + diphosphate(3-) + AMP + L-asparagine zwitterion <-> NH4(+) + ATP + L-aspartate(1-) in the intracellular. L-aspartate:ammonia ligase (AMP-forming) (EC 6.3.1.1, 6.3.5.4), encoded by SA2981_1435.

Genes: SA2981_1435, SA2981_2053, SA2981_1495, SA2981_0210

Subsystem: Cyanoamino acid metabolism